# Cardiolipin Biosynthesis CL(i-14:0/a-13:0/i-16:0/a-13:0) (SMP0061010, PW061960)

Organism: Homo sapiens
Category: Disease

## Description
Cardiolipin (CL) is an important component of the inner mitochondrial membrane where it constitutes about 20% of the total lipid composition. It is essential for the optimal function of numerous enzymes that are involved in mitochondrial energy metabolism. (Wikipedia) Cardiolipin biosynthesis occurs mainly in the mitochondria, but there also exists an alternative synthesis route for CDP-diacylglycerol that takes place in the endoplasmic reticulum. This second route may supplement this pathway. All membrane-localized enzymes are coloured dark green in the image. First, dihydroxyacetone phosphate (or glycerone phosphate) from glycolysis is used by the cytosolic enzyme glycerol-3-phosphate dehydrogenase [NAD(+)] to synthesize sn-glycerol 3-phosphate. Second, the mitochondrial outer membrane enzyme glycerol-3-phosphate acyltransferase esterifies an acyl-group to the sn-1 position of sn-glycerol 3-phosphate to form 1-acyl-sn-glycerol 3-phosphate (lysophosphatidic acid or LPA). Third, the enzyme 1-acyl-sn-glycerol-3-phosphate acyltransferase converts LPA into phosphatidic acid (PA or 1,2-diacyl-sn-glycerol 3-phosphate) by esterifying an acyl-group to the sn-2 position of the glycerol backbone. PA is then transferred to the inner mitochondrial membrane to continue cardiolipin synthesis. Fourth, magnesium-dependent phosphatidate cytidylyltransferase catalyzes the conversion of PA into CDP-diacylglycerol. Fifth, CDP-diacylglycerol--glycerol-3-phosphate 3-phosphatidyltransferase synthesizes phosphatidylglycerophosphate (PGP). Sixth, phosphatidylglycerophosphatase and protein-tyrosine phosphatase dephosphorylates PGP to form phosphatidylglycerol (PG). Last, cardiolipin synthase catalyzes the synthesis of cardiolipin by transferring a phosphatidyl group from a second CDP-diacylglycerol to PG. It requires a divalent metal cation cofactor. Newly synthesized cardiolipins undergo remodeling, a process carried out by the enzyme tafazzin. A mutated tafazzin gene disrupts this post-synthetic remodeling and causes Barth syndrome (BTHS), an X-linked human disease (PMID: 16973164). BTHS patients seem to lack acyl specificity and consequently, many potential cardiolipin species can exist (PMID: 16226238).

## Proteins
Phosphatidate cytidylyltransferase 2 (CDS2, O95674); Cardiolipin synthase (CRLS1, Q9UJA2); CDP-diacylglycerol--glycerol-3-phosphate 3-phosphatidyltransferase, mitochondrial (PGS1, Q32NB8); Glycerol-3-phosphate acyltransferase 1, mitochondrial (GPAM, Q9HCL2); Glycerol-3-phosphate dehydrogenase [NAD(+)], cytoplasmic (GPD1, P21695); Phosphatidylglycerophosphatase and protein-tyrosine phosphatase 1 (PTPMT1, Q8WUK0); 1-acyl-sn-glycerol-3-phosphate acyltransferase epsilon (AGPAT5, Q9NUQ2)

## Metabolites
Anteisotridecanoyl-CoA; CDP-DG(i-14:0/a-13:0); CDP-DG(i-16:0/a-13:0); CL(i-14:0/a-13:0/i-16:0/a-13:0); Coenzyme A; Cytidine monophosphate; Cytidine triphosphate; Dihydroxyacetone phosphate; Glycerol 3-phosphate; Hydrogen Ion; Isotetradecanoyl-CoA; LPA(i-14:0/0:0); NAD; NADH; PA(i-14:0/a-13:0); PG(i-14:0/a-13:0); PGP(i-14:0/a-13:0); Phosphate; Pyrophosphate; Water

## Steps
1. NADH + Dihydroxyacetone phosphate + Hydrogen Ion => NAD + Glycerol 3-phosphate; catalyst: Glycerol-3-phosphate dehydrogenase [NAD(+)], cytoplasmic (GPD1)
2. Isotetradecanoyl-CoA + Glycerol 3-phosphate => Coenzyme A + LPA(i-14:0/0:0); catalyst: Glycerol-3-phosphate acyltransferase 1, mitochondrial (GPAM)
3. LPA(i-14:0/0:0) + Anteisotridecanoyl-CoA => Coenzyme A + PA(i-14:0/a-13:0); catalyst: 1-acyl-sn-glycerol-3-phosphate acyltransferase epsilon (AGPAT5)
4. Cytidine triphosphate + PA(i-14:0/a-13:0) => CDP-DG(i-14:0/a-13:0) + Pyrophosphate; catalyst: Phosphatidate cytidylyltransferase 2 (CDS2); EC 2.7.7.41
5. CDP-DG(i-14:0/a-13:0) + Glycerol 3-phosphate => Cytidine monophosphate + PGP(i-14:0/a-13:0); catalyst: CDP-diacylglycerol--glycerol-3-phosphate 3-phosphatidyltransferase, mitochondrial (PGS1); EC 2.7.8.5
6. Water + PGP(i-14:0/a-13:0) => PG(i-14:0/a-13:0) + Phosphate; catalyst: Phosphatidylglycerophosphatase and protein-tyrosine phosphatase 1 (PTPMT1)
7. PG(i-14:0/a-13:0) + CDP-DG(i-16:0/a-13:0) => Cytidine monophosphate + CL(i-14:0/a-13:0/i-16:0/a-13:0); catalyst: Cardiolipin synthase (CRLS1)

## Linked pathways
Glycolysis via Dihydroxyacetone phosphate

## References
PMID 16678169, PMID 21173190, PMID 22409430, PMID 18238778, PMID 16460752, PMID 24549054, PMID 7772607, PMID 14702039, PMID 17974005